Purine metabolism (De novo) in an organism or community that the file does not name
Subsystem of SRR9222417.asm1 (Gibbons-Lab/2021_microbiome_course_data), a genome-scale metabolic model of an organism or community that the file does not name. It holds 3 reactions and 4 genes.
The model file names no subsystems; reactions are grouped by the subsystem or pathway that their identifiers have in BiGG, VMH, KEGG or MetaCyc, so a group may be only a fragment of its pathway.

1. Phosphoribosylamine---glycine ligase, EC 6.3.4.13
   ATP + Glycine + 5-Phospho-beta-D-ribosylamine <=> ADP + N1-(5-Phospho-D-ribosyl)glycinamide + H+ + Phosphate  (cytosol)
   Genes: k141_46_84
   KEGG R04144; MetaNetX MNXR103139

2. Phosphoribosylformylglycinamidine cyclo-ligase, EC 6.3.3.1
   ATP + 2-(Formamido)-N1-(5-phospho-D-ribosyl)acetamidine => ADP + 5-amino-1-(5-phospho-D-ribosyl)imidazole + Phosphate + H+  (cytosol)
   Genes: k141_46_81
   Rhea 23032, 23033; MetaNetX MNXR138720

3. Phosphoribosylaminoimidazole carboxylase  ATP dependent
   5-amino-1-(5-phospho-D-ribosyl)imidazole + ATP + CO2 + H2O => 5-amino-1-(5-phospho-D-ribosyl)imidazole-4-carboxylate + ADP + 2 H+ + Phosphate  (cytosol)
   Genes: k141_46_76 and k141_46_77
   MetaNetX MNXR95643

Genes: k141_46_76, k141_46_77, k141_46_84, k141_46_81